One subsystem of GBS_model (Metcalf-Lab/GBScolonization2022), a genome-scale metabolic model of an organism or community that the file does not name: 6 reactions and 11 genes.
The model file names no subsystems; reactions are grouped by the subsystem or pathway that their identifiers have in BiGG, VMH, KEGG or MetaCyc, so a group may be only a fragment of its pathway.

1. 2-dehydro-3-deoxy-phosphogluconate aldolase, EC 4.1.2.55
   2-Dehydro-3-deoxy-D-gluconate 6-phosphate → Glyceraldehyde 3-phosphate + Pyruvate  (cytosol)
   Genes: WP_000597407.1 or WP_000934329.1

2. Transaldolase, EC 2.2.1.2
   Glyceraldehyde 3-phosphate + Sedoheptulose 7-phosphate ⇌ D-Erythrose 4-phosphate + D-Fructose 6-phosphate  (cytosol)
   Genes: WP_000394891.1 or WP_000667769.1 or WP_000873297.1

3. Transketolase, EC 2.2.1.1
   D-Erythrose 4-phosphate + D-Xylulose 5-phosphate ⇌ D-Fructose 6-phosphate + Glyceraldehyde 3-phosphate  (cytosol)
   Genes: WP_000141743.1 or WP_000141866.1 or (WP_000203489.1 and WP_001203821.1)

4. Transketolase, EC 2.2.1.1
   Alpha-D-Ribose 5-phosphate + D-Xylulose 5-phosphate ⇌ Glyceraldehyde 3-phosphate + Sedoheptulose 7-phosphate  (cytosol)
   Genes: WP_000141743.1 or WP_000141866.1 or (WP_000203489.1 and WP_001203821.1)

5. Glucose 6 phosphate isomerase, EC 5.3.1.9
   D-Glucose 6-phosphate ⇌ Beta D glucose 6 phosphate  (cytosol)
   Genes: WP_000148892.1

6. Ribulose 5-phosphate 3-epimerase, EC 5.1.3.1
   D-Ribulose 5-phosphate ⇌ D-Xylulose 5-phosphate  (cytosol)
   Genes: WP_000106178.1

Genes: WP_000597407.1, WP_000934329.1, WP_000148892.1, WP_000106178.1, WP_000394891.1, WP_000667769.1, WP_000873297.1, WP_000141743.1, WP_000141866.1, WP_000203489.1, WP_001203821.1

Subsystem: Pentose phosphate pathway